Sulfur cycle - Flagellimonas sp. HMM57
KEGG pathway flg01320
Organism: Flagellimonas sp. HMM57 (Prokaryotes > Bacteria > Bacteroidota > Flagellimonas)
The steps and any description are KEGG's general ones. This genome's genes are matched to them by orthology.
Class: Pathway map

Sulfur is one of the six most common chemical elements CHNOPS that constitute living organisms. This map shows a biogeochemical cycle of sulfur compounds and how different microorganisms are responsible for chemical transformations under different environments including atmospheric, hydrospheric and lithospheric environments. Details of chemical reactions and responsible enzymes are shown in map00920 for Sulfur metabolism. Here chemical transformations are represented by KEGG modules, including sulfur reduction from elemental sulfur to hydrogen sulfide by sulfur-reducing bacteria and archaea, sulfide oxidation from hydrogen sulfide to elemental sulfur by sulfur-oxidizing phototrophs, sulfur oxidataion from thiosulfate to sulfate by sulfur-oxidizing chemotrophs, dissimilatory sulfate reduction by sulfate-reducing bacteria and archaea, and assimilatory sulfate reduction by both prokaryotes and eukaryotes excluding animals.

Assimilatory sulfate reduction, sulfate => H2S (module M00176, partly present)
Step 1: Sulfate => Adenylyl sulfate. ATP + Sulfate <=> Diphosphate + Adenylyl sulfate (R00529, EC 2.7.7.4). Catalysed by sulfate adenylyltransferase subunit 1: LV716_03470; sulfate adenylyltransferase subunit 2: cysD (LV716_03475).
Step 2: Adenylyl sulfate => 3'-Phosphoadenylyl sulfate. Reaction R00509. No gene is listed for this step.
Step 3: 3'-Phosphoadenylyl sulfate => Sulfite. Thioredoxin + 3'-Phosphoadenylyl sulfate <=> Thioredoxin disulfide + Sulfite + Adenosine 3',5'-bisphosphate (R02021, EC 1.8.4.8). Catalysed by phosphoadenosine phosphosulfate reductase: LV716_03480.
Step 4: Sulfite => Hydrogen sulfide. Hydrogen sulfide + 6 Oxidized ferredoxin + 3 H2O <=> Sulfite + 6 Reduced ferredoxin + 6 H+ (R00859, EC 1.8.7.1). Catalysed by sulfite reductase (ferredoxin): LV716_03465.

Other genes on the map
LV716_01830: DoxX family membrane protein [K16937; EC 1.8.5.2]
